Metabolic pathways - Phocoena phocoena (harbor porpoise) (part 10 of 13)
KEGG pathway pphc01100
Organism: Phocoena phocoena (harbor porpoise) (Eukaryotes > Animals > Mammals > Artiodactyla)
Projected from a reference pathway through KEGG orthologs, so not all of it need apply to this organism.
Only part of this genome's gene assignments is listed here.

## Further reactions
6-Pyruvoyltetrahydropterin <=> 6-Lactoyl-5,6,7,8-tetrahydropterin. 6-Lactoyl-5,6,7,8-tetrahydropterin + NADP+ <=> 6-Pyruvoyltetrahydropterin + NADPH + H+ (R04285, EC 1.1.1.184, 1.1.1.21). Catalysed by aldehyde reductase: 136127947, AKR1B1; carbonyl reductase 1: 136122269.
6-Lactoyl-5,6,7,8-tetrahydropterin <=> Tetrahydrobiopterin. Tetrahydrobiopterin + NADP+ <=> 6-Lactoyl-5,6,7,8-tetrahydropterin + NADPH + H+ (R01813, EC 1.1.1.153). Catalysed by sepiapterin reductase: SPR.
Tetrahydrobiopterin <=> Dihydrobiopterin. Dihydrobiopterin + NADH + H+ <=> Tetrahydrobiopterin + NAD+ (R01793, EC 1.5.1.34). Catalysed by dihydropteridine reductase: QDPR (136123524).
7,8-Dihydrobiopterin <=> Sepiapterin. 7,8-Dihydrobiopterin + NADP+ <=> Sepiapterin + NADPH + H+ (R02975, EC 1.1.1.153, 1.1.1.184). Catalysed by sepiapterin reductase: SPR; carbonyl reductase 1: 136122269.
Tetrahydrobiopterin <=> Dihydrobiopterin. Dihydrobiopterin + NADPH + H+ <=> Tetrahydrobiopterin + NADP+ (R01794, EC 1.5.1.34). Catalysed by dihydropteridine reductase: QDPR.
Tetrahydrobiopterin <=> 4a-Hydroxytetrahydrobiopterin. L-Phenylalanine + Tetrahydrobiopterin + Oxygen <=> L-Tyrosine + 4a-Hydroxytetrahydrobiopterin (R07211, EC 1.14.16.1). Catalysed by phenylalanine-4-hydroxylase: PAH.
4a-Hydroxytetrahydrobiopterin <=> Dihydrobiopterin. 4a-Hydroxytetrahydrobiopterin <=> Dihydrobiopterin + H2O (R04734, EC 4.2.1.96). Catalysed by 4a-hydroxytetrahydrobiopterin dehydratase: PCBD2 (136120638), PCBD1 (136136306).
Tetrahydrobiopterin <=> 4a-Hydroxytetrahydrobiopterin. L-Tyrosine + Tetrahydrobiopterin + Oxygen <=> 3,4-Dihydroxy-L-phenylalanine + 4a-Hydroxytetrahydrobiopterin (R07212, EC 1.14.16.2). Catalysed by tyrosine 3-monooxygenase: TH.
Tetrahydrobiopterin <=> 4a-Hydroxytetrahydrobiopterin. L-Tryptophan + Tetrahydrobiopterin + Oxygen <=> 5-Hydroxy-L-tryptophan + 4a-Hydroxytetrahydrobiopterin (R07213, EC 1.14.16.4). Catalysed by tryptophan 5-monooxygenase: TPH1, TPH2.
Tetrahydrobiopterin <=> 6-(1'-Hydroxy-2'-oxopropyl)-tetrahydropterin. Tetrahydrobiopterin + NADP+ <=> 6-(1'-Hydroxy-2'-oxopropyl)-tetrahydropterin + NADPH + H+ (R11764, EC 1.1.1.21). Catalysed by aldehyde reductase: 136127947, AKR1B1.
6-(1'-Hydroxy-2'-oxopropyl)-tetrahydropterin <=> 6-Pyruvoyltetrahydropterin. 6-(1'-Hydroxy-2'-oxopropyl)-tetrahydropterin + NADP+ <=> 6-Pyruvoyltetrahydropterin + NADPH + H+ (R11763, EC 1.1.1.153, 1.1.1.213). Catalysed by sepiapterin reductase: SPR; aldo-keto reductase family 1 member C3: 136118038, 136119112.
Tetrahydrobiopterin <=> 7,8-Dihydrobiopterin. Tetrahydrobiopterin + NADP+ <=> 7,8-Dihydrobiopterin + NADPH + H+ (R11765, EC 1.5.1.3). Catalysed by dihydrofolate reductase: DHFR, 136126818.
N-Acetylneuraminate <=> N-Acetyl-D-mannosamine. N-Acetylneuraminate <=> N-Acetyl-D-mannosamine + Pyruvate (R01811, EC 4.1.3.3). Catalysed by N-acetylneuraminate lyase: NPL (136122612).
Tyramine <=> 4-Hydroxyphenylacetaldehyde. Tyramine + H2O + Oxygen <=> 4-Hydroxyphenylacetaldehyde + Ammonia + Hydrogen peroxide (R02382, EC 1.4.3.21, 1.4.3.4). Catalysed by monoamine oxidase: MAOA, MAOB; primary-amine oxidase: AOC3, AOC2.
Very-long-chain acyl-CoA <=> Very-long-chain trans-2,3-dehydroacyl-CoA. Very-long-chain acyl-CoA + NADP+ <=> Very-long-chain trans-2,3-dehydroacyl-CoA + NADPH + H+ (R10828, EC 1.3.1.93). Catalysed by very-long-chain enoyl-CoA reductase: TECR (136120622).
1,3-Diaminopropane <=> 3-Aminopropanal. 1,3-Diaminopropane + Oxygen + H2O <=> 3-Aminopropanal + Ammonia + Hydrogen peroxide (R03139, EC 1.4.3.21). Catalysed by primary-amine oxidase: AOC3, AOC2.
Sphinganine <=> Sphinganine 1-phosphate. ATP + Sphinganine <=> ADP + Sphinganine 1-phosphate (R02976, EC 2.7.1.91). Catalysed by sphingosine kinase: SPHK1, SPHK2.
Sphinganine 1-phosphate <=> Ethanolamine phosphate. Sphinganine 1-phosphate <=> Ethanolamine phosphate + Hexadecanal (R02464, EC 4.1.2.27). Catalysed by sphinganine-1-phosphate aldolase: SGPL1.
Ethanolamine phosphate <=> Acetaldehyde. Ethanolamine phosphate + H2O <=> Acetaldehyde + Ammonia + Orthophosphate (R00748, EC 4.2.3.2). Catalysed by ethanolamine-phosphate phospho-lyase: ETNPPL (136123391).
Sphinganine <=> Dihydroceramide. Dihydroceramide + H2O <=> Fatty acid + Sphinganine (R06518, EC 3.5.1.23). Catalysed by dihydroceramidase: ACER3 (136127123); acid ceramidase: ASAH1; neutral ceramidase: ASAH2.
Sphinganine <=> Sphinganine 1-phosphate. Sphinganine 1-phosphate + H2O <=> Sphinganine + Orthophosphate (R06520, EC 3.1.3.4). Catalysed by phospholipid phosphatase: PLPP1, PLPP2, PLPP3; sphingosine-1-phosphate phosphatase 1: SGPP1 (136119372); sphingosine-1-phosphate phosphotase 2: SGPP2 (136125439).
Phytosphingosine <=> Phytoceramide. Phytoceramide + H2O <=> Fatty acid + Phytosphingosine (R06528, EC 3.5.1.23). Catalysed by acid ceramidase: ASAH1; neutral ceramidase: ASAH2.
N-Acylsphingosine <=> Ceramide 1-phosphate. ATP + N-Acylsphingosine <=> ADP + Ceramide 1-phosphate (R01495, EC 2.7.1.138). Catalysed by ceramide kinase: CERK (136130725).
N-Acylsphingosine <=> Sphingosine. Acyl-CoA + Sphingosine <=> CoA + N-Acylsphingosine (R01496, EC 2.3.1.291, 2.3.1.297, 2.3.1.298, 2.3.1.299). Catalysed by sphingoid base N-stearoyltransferase: CERS1; sphingoid base N-palmitoyltransferase: CERS6, CERS5; very-long-chain ceramide synthase: CERS2, CERS4; very-long-chain ceramide synthase / ultra-long-chain ceramide synthase: CERS3.
Sphingosine <=> Psychosine. UDP-alpha-D-galactose + Sphingosine <=> UDP + Psychosine (R01928, EC 2.4.1.47). Catalysed by ceramide galactosyltransferase: UGT8.
Sphingosine <=> Sphingosine 1-phosphate. Sphingosine 1-phosphate + H2O <=> Sphingosine + Orthophosphate (R06521, EC 3.1.3.4). Catalysed by phospholipid phosphatase: PLPP1, PLPP2, PLPP3; sphingosine-1-phosphate phosphatase 1: SGPP1; sphingosine-1-phosphate phosphotase 2: SGPP2.
Sphingosine <=> Psychosine. Psychosine + H2O <=> D-Galactose + Sphingosine (R13179, EC 3.2.1.46). Catalysed by galactosylceramidase: GALC (136118008).
N-Acylsphingosine <=> Glucosylceramide. Glucosylceramide + H2O <=> D-Glucose + N-Acylsphingosine (R01498, EC 3.2.1.45). Catalysed by glucosylceramidase: GBA1 (136127806); non-lysosomal glucosylceramidase: GBA2 (136124847).
N-Acylsphingosine <=> Sphingomyelin. Sphingomyelin + H2O <=> N-Acylsphingosine + Choline phosphate (R02541, EC 3.1.4.12). Catalysed by sphingomyelin phosphodiesterase: SMPD1 (136126564); sphingomyelin phosphodiesterase 2: SMPD2 (136132146); sphingomyelin phosphodiesterase 3: SMPD3 (136141146); sphingomyelin phosphodiesterase 4: SMPD4 (136132682); ectonucleotide pyrophosphatase/phosphodiesterase family member 7: ENPP7 (136138439).
N-Acylsphingosine <=> Galactosylceramide. Galactosylceramide + H2O <=> D-Galactose + N-Acylsphingosine (R03617, EC 3.2.1.46). Catalysed by galactosylceramidase: GALC.
Galactosylceramide <=> GM4. Galactosylceramide + N-Acetylneuraminate <=> GM4 + H2O (R04018, EC 3.2.1.18). Catalysed by sialidase-1: NEU1 (136129275); sialidase-2/3/4: NEU4 (136125468), NEU2 (136126104), NEU3 (136126931).
Galactosylceramide <=> Sulfatide. Sulfatide + H2O <=> Galactosylceramide + Sulfate (R04856, EC 3.1.6.8). Catalysed by arylsulfatase A: ARSA (136130802).
N-Acylsphingosine <=> Ceramide 1-phosphate. Ceramide 1-phosphate + H2O <=> N-Acylsphingosine + Orthophosphate (R06522, EC 3.1.3.4). Catalysed by phospholipid phosphatase: PLPP1, PLPP2, PLPP3; sphingosine-1-phosphate phosphatase 1: SGPP1; sphingosine-1-phosphate phosphotase 2: SGPP2.
N-Acylsphingosine <=> Sphingomyelin. N-Acylsphingosine + Phosphatidylcholine <=> Sphingomyelin + 1,2-Diacyl-sn-glycerol (R08969, EC 2.7.8.27). Catalysed by sphingomyelin synthase / ceramide phosphoethanolamine synthase / phosphatidylethanolamine phospholipase C: SGMS2 (136123527), SGMS1 (136136184).
S-(Hydroxymethyl)glutathione <=> S-Formylglutathione. S-(Hydroxymethyl)glutathione + NAD+ <=> S-Formylglutathione + NADH + H+ (R06983, EC 1.1.1.284). Catalysed by S-(hydroxymethyl)glutathione dehydrogenase / alcohol dehydrogenase: ADH5, 136128022.
S-Formylglutathione <=> Formate. S-Formylglutathione + H2O <=> Formate + Glutathione (R00527, EC 3.1.2.12). Catalysed by S-formylglutathione hydrolase: ESD (136137630).
(GlcNAc)2 (Man)5 (Asn)1 <=> (GlcNAc)3 (Man)5 (Asn)1. UDP-N-acetyl-D-glucosamine + G00012 <=> UDP + G00013 (R05983, EC 2.4.1.101). Catalysed by alpha-1,3-mannosyl-glycoprotein beta-1,2-N-acetylglucosaminyltransferase: MGAT1 (136120100).
(GalNAc)2 (GlcA)1 (S)2 <=> DWA-2. G12336 + H2O <=> DWA-2 + N-Acetylgalactosamine 4-sulfate (R07825, EC 3.2.1.35). Catalysed by hyaluronoglucosaminidase: SPAM1, HYAL4, HYAL2, HYAL1, HYAL3.
Molybdoenzyme molybdenum cofactor <=> Thio-molybdenum cofactor. Molybdoenzyme molybdenum cofactor + L-Cysteine + Reduced acceptor + H+ <=> Thio-molybdenum cofactor + L-Alanine + H2O + Acceptor (R11583, EC 2.8.1.9). Catalysed by molybdenum cofactor sulfurtransferase: MOCOS (136133115).
Dopamine <=> 3,4-Dihydroxyphenylacetaldehyde. Dopamine + H2O + Oxygen <=> 3,4-Dihydroxyphenylacetaldehyde + Ammonia + Hydrogen peroxide (R04300, EC 1.4.3.21, 1.4.3.4). Catalysed by monoamine oxidase: MAOA, MAOB; primary-amine oxidase: AOC3, AOC2.
Dopamine <=> 3-Methoxytyramine. S-Adenosyl-L-methionine + Dopamine <=> S-Adenosyl-L-homocysteine + 3-Methoxytyramine (R04301, EC 2.1.1.6). Catalysed by catechol O-methyltransferase: 136127174, COMT (136132940).
3-Methoxytyramine <=> 3-Methoxy-4-hydroxyphenylacetaldehyde. 3-Methoxytyramine + H2O + Oxygen <=> 3-Methoxy-4-hydroxyphenylacetaldehyde + Hydrogen peroxide + Ammonia (R04890, EC 1.4.3.4). Catalysed by monoamine oxidase: MAOA, MAOB.
3-Methoxy-4-hydroxyphenylacetaldehyde <=> Homovanillate. 3-Methoxy-4-hydroxyphenylacetaldehyde + NAD+ + H2O <=> Homovanillate + NADH + H+ (R04888, EC 1.2.1.5). Catalysed by aldehyde dehydrogenase (NAD(P)+): 136127060, ALDH3B1, ALDH3A1.
Homovanillate <=> 3,4-Dihydroxyphenylacetate. S-Adenosyl-L-methionine + 3,4-Dihydroxyphenylacetate <=> S-Adenosyl-L-homocysteine + Homovanillate (R03304, EC 2.1.1.6). Catalysed by catechol O-methyltransferase: 136127174, COMT.
3-Methoxy-4-hydroxyphenylacetaldehyde <=> Homovanillate. 3-Methoxy-4-hydroxyphenylacetaldehyde + NADP+ + H2O <=> Homovanillate + NADPH + H+ (R04889, EC 1.2.1.5). Catalysed by aldehyde dehydrogenase (NAD(P)+): 136127060, ALDH3B1, ALDH3A1.
gamma-L-Glutamyl-L-cysteine <=> 5-Oxoproline + L-Cysteine (R02743, EC 4.3.2.9). Catalysed by gamma-glutamylcyclotransferase: GGCT (136128363).
5-Oxoproline <=> L-Glutamate. ATP + 5-Oxoproline + 2 H2O <=> ADP + Orthophosphate + L-Glutamate (R00251, EC 3.5.2.9). Catalysed by 5-oxoprolinase (ATP-hydrolysing): OPLAH (136137014).
Propanoate <=> Propanoyl-CoA. ATP + Propanoate + CoA <=> AMP + Diphosphate + Propanoyl-CoA (R00925, EC 6.2.1.1, 6.2.1.17). Catalysed by acetyl-CoA synthetase: ACSS1, ACSS2; propionyl-CoA synthetase: ACSS3 (136131022).
D-Tagatose 6-phosphate <=> D-Tagatose 1,6-bisphosphate. D-Tagatose 6-phosphate + ATP <=> D-Tagatose 1,6-bisphosphate + ADP (R03236, EC 2.7.1.11). Catalysed by 6-phosphofructokinase 1: PFKP, PFKL, PFKM.
D-Tagatose 6-phosphate <=> D-Tagatose 1,6-bisphosphate. CTP + D-Tagatose 6-phosphate <=> CDP + D-Tagatose 1,6-bisphosphate (R03237, EC 2.7.1.11). Catalysed by 6-phosphofructokinase 1: PFKP, PFKL, PFKM.
D-Tagatose 6-phosphate <=> D-Tagatose 1,6-bisphosphate. UTP + D-Tagatose 6-phosphate <=> UDP + D-Tagatose 1,6-bisphosphate (R03238, EC 2.7.1.11). Catalysed by 6-phosphofructokinase 1: PFKP, PFKL, PFKM.
D-Tagatose 6-phosphate <=> D-Tagatose 1,6-bisphosphate. ITP + D-Tagatose 6-phosphate <=> IDP + D-Tagatose 1,6-bisphosphate (R03239, EC 2.7.1.11). Catalysed by 6-phosphofructokinase 1: PFKP, PFKL, PFKM.
D-myo-Inositol 1,4,5-trisphosphate <=> 1D-myo-Inositol 1,4-bisphosphate. D-myo-Inositol 1,4,5-trisphosphate + H2O <=> 1D-myo-Inositol 1,4-bisphosphate + Orthophosphate (R03394, EC 3.1.3.56). Catalysed by inositol polyphosphate 5-phosphatase INPP5A: INPP5A; inositol polyphosphate 5-phosphatase INPP5J/K: INPP5J, INPP5K.
1D-myo-Inositol 1,4-bisphosphate <=> myo-Inositol 4-phosphate. 1D-myo-Inositol 1,4-bisphosphate + H2O <=> myo-Inositol 4-phosphate + Orthophosphate (R03393, EC 3.1.3.57). Catalysed by inositol polyphosphate 1-phosphatase: INPP1.
myo-Inositol 4-phosphate <=> myo-Inositol. myo-Inositol 4-phosphate + H2O <=> myo-Inositol + Orthophosphate (R01186, EC 3.1.3.25). Catalysed by myo-inositol-1(or 4)-monophosphatase: IMPA2, 136134043, IMPA1.
D-myo-Inositol 1,4,5-trisphosphate <=> 1D-myo-Inositol 1,3,4,5-tetrakisphosphate. 1D-myo-Inositol 1,3,4,5-tetrakisphosphate + H2O <=> D-myo-Inositol 1,4,5-trisphosphate + Orthophosphate (R03434, EC 3.1.3.62). Catalysed by multiple inositol-polyphosphate phosphatase / 2,3-bisphosphoglycerate 3-phosphatase: MINPP1.
1D-myo-Inositol 1,3,4,5-tetrakisphosphate <=> 1D-myo-Inositol 1,3,4-trisphosphate. ATP + 1D-myo-Inositol 1,3,4-trisphosphate <=> ADP + 1D-myo-Inositol 1,3,4,5-tetrakisphosphate (R03428, EC 2.7.1.159). Catalysed by inositol-1,3,4-trisphosphate 5/6-kinase / inositol-tetrakisphosphate 1-kinase: ITPK1.
D-myo-Inositol 1,4,5-trisphosphate <=> 1D-myo-Inositol 1,4,5,6-tetrakisphosphate. ATP + D-myo-Inositol 1,4,5-trisphosphate <=> ADP + 1D-myo-Inositol 1,4,5,6-tetrakisphosphate (R05800, EC 2.7.1.151). Catalysed by inositol-polyphosphate multikinase: IPMK.
1D-myo-Inositol 1,4,5,6-tetrakisphosphate <=> 1D-myo-Inositol 1,3,4,5,6-pentakisphosphate. ATP + 1D-myo-Inositol 1,4,5,6-tetrakisphosphate <=> ADP + 1D-myo-Inositol 1,3,4,5,6-pentakisphosphate (R05801, EC 2.7.1.151). Catalysed by inositol-polyphosphate multikinase: IPMK.
Putrescine <=> 4-Aminobutyraldehyde. Putrescine + Oxygen + H2O <=> 4-Aminobutyraldehyde + Ammonia + Hydrogen peroxide (R01151, EC 1.4.3.22). Catalysed by diamine oxidase: AOC1.
4-Aminobutyraldehyde <=> 4-Aminobutanoate. 4-Aminobutyraldehyde + NADP+ + H2O <=> 4-Aminobutanoate + NADPH + H+ (R01986, EC 1.2.1.3). Catalysed by aldehyde dehydrogenase (NAD+): ALDH1B1, ALDH2, ALDH3A2; aldehyde dehydrogenase family 9 member A1: ALDH9A1; aldehyde dehydrogenase family 7 member A1: ALDH7A1.
4-Aminobutyraldehyde <=> 4-Aminobutanoate. 4-Aminobutyraldehyde + NAD+ + H2O <=> 4-Aminobutanoate + NADH + H+ (R02549, EC 1.2.1.3). Catalysed by aldehyde dehydrogenase (NAD+): ALDH1B1, ALDH2, ALDH3A2; aldehyde dehydrogenase family 9 member A1: ALDH9A1; aldehyde dehydrogenase family 7 member A1: ALDH7A1.
N-Methylputrescine <=> 1-Methylpyrrolinium. N-Methylputrescine + Oxygen + H+ <=> 1-Methylpyrrolinium + Hydrogen peroxide + Ammonia (R04027, EC 1.4.3.21). Catalysed by primary-amine oxidase: AOC3, AOC2.
Putrescine <=> N-Acetylputrescine. Acetyl-CoA + Putrescine <=> CoA + N-Acetylputrescine (R01154, EC 2.3.1.57). Catalysed by diamine N-acetyltransferase: SAT2 (136138217), SAT1 (136142394).
Spermidine <=> Spermine. S-Adenosylmethioninamine + Spermidine <=> 5'-Methylthioadenosine + Spermine (R02869, EC 2.5.1.22). Catalysed by spermine synthase: SMS (136142500), 136142949.
5-Hydroxy-L-tryptophan <=> 5-Hydroxy-N-formylkynurenine. 5-Hydroxy-L-tryptophan + Oxygen <=> 5-Hydroxy-N-formylkynurenine (R02702, EC 1.13.11.52). Catalysed by indoleamine 2,3-dioxygenase: IDO1, IDO2.
5-Hydroxy-N-formylkynurenine <=> 5-Hydroxykynurenine. 5-Hydroxy-N-formylkynurenine + H2O <=> 5-Hydroxykynurenine + Formate (R04911, EC 3.5.1.9). Catalysed by arylformamidase: AFMID.
L-Noradrenaline <=> 3,4-Dihydroxymandelaldehyde. L-Noradrenaline + H2O + Oxygen <=> 3,4-Dihydroxymandelaldehyde + Ammonia + Hydrogen peroxide (R02532, EC 1.4.3.4). Catalysed by monoamine oxidase: MAOA, MAOB.
3,4-Dihydroxymandelaldehyde <=> L-Adrenaline. L-Adrenaline + H2O + Oxygen <=> 3,4-Dihydroxymandelaldehyde + Methylamine + Hydrogen peroxide (R02919, EC 1.4.3.4). Catalysed by monoamine oxidase: MAOA, MAOB.
L-Adrenaline <=> L-Metanephrine. S-Adenosyl-L-methionine + L-Adrenaline <=> S-Adenosyl-L-homocysteine + L-Metanephrine (R02920, EC 2.1.1.6). Catalysed by catechol O-methyltransferase: 136127174, COMT.
L-Metanephrine <=> 3-Methoxy-4-hydroxyphenylglycolaldehyde. L-Metanephrine + H2O + Oxygen <=> 3-Methoxy-4-hydroxyphenylglycolaldehyde + Hydrogen peroxide + Methylamine (R04894, EC 1.4.3.4). Catalysed by monoamine oxidase: MAOA, MAOB.
3-Methoxy-4-hydroxyphenylglycolaldehyde <=> 3-Methoxy-4-hydroxymandelate. 3-Methoxy-4-hydroxyphenylglycolaldehyde + NAD+ + H2O <=> 3-Methoxy-4-hydroxymandelate + NADH + H+ (R04891, EC 1.2.1.5). Catalysed by aldehyde dehydrogenase (NAD(P)+): 136127060, ALDH3B1, ALDH3A1.
3-Methoxy-4-hydroxyphenylglycolaldehyde <=> 3-Methoxy-4-hydroxymandelate. 3-Methoxy-4-hydroxyphenylglycolaldehyde + NADP+ + H2O <=> 3-Methoxy-4-hydroxymandelate + NADPH + H+ (R04892, EC 1.2.1.5). Catalysed by aldehyde dehydrogenase (NAD(P)+): 136127060, ALDH3B1, ALDH3A1.
3,4-Dihydroxymandelaldehyde <=> 3,4-Dihydroxyphenylethyleneglycol. 3,4-Dihydroxyphenylethyleneglycol + NAD+ <=> 3,4-Dihydroxymandelaldehyde + NADH + H+ (R04880, EC 1.1.1.1). Catalysed by S-(hydroxymethyl)glutathione dehydrogenase / alcohol dehydrogenase: ADH5, 136128022; alcohol dehydrogenase 4: ADH4.
3,4-Dihydroxyphenylethyleneglycol <=> 3-Methoxy-4-hydroxyphenylethyleneglycol. S-Adenosyl-L-methionine + 3,4-Dihydroxyphenylethyleneglycol <=> S-Adenosyl-L-homocysteine + 3-Methoxy-4-hydroxyphenylethyleneglycol (R04881, EC 2.1.1.6). Catalysed by catechol O-methyltransferase: 136127174, COMT.
3,4-Dihydroxymandelaldehyde <=> 3,4-Dihydroxymandelate. 3,4-Dihydroxymandelaldehyde + NAD+ + H2O <=> 3,4-Dihydroxymandelate + NADH + H+ (R04882, EC 1.2.1.5). Catalysed by aldehyde dehydrogenase (NAD(P)+): 136127060, ALDH3B1, ALDH3A1.
3,4-Dihydroxymandelate <=> 3-Methoxy-4-hydroxymandelate. S-Adenosyl-L-methionine + 3,4-Dihydroxymandelate <=> S-Adenosyl-L-homocysteine + 3-Methoxy-4-hydroxymandelate (R04887, EC 2.1.1.6). Catalysed by catechol O-methyltransferase: 136127174, COMT.
3,4-Dihydroxymandelaldehyde <=> 3,4-Dihydroxymandelate. 3,4-Dihydroxymandelaldehyde + NADP+ + H2O <=> 3,4-Dihydroxymandelate + NADPH + H+ (R04883, EC 1.2.1.5). Catalysed by aldehyde dehydrogenase (NAD(P)+): 136127060, ALDH3B1, ALDH3A1.
L-Noradrenaline <=> L-Normetanephrine. S-Adenosyl-L-methionine + L-Noradrenaline <=> S-Adenosyl-L-homocysteine + L-Normetanephrine (R02534, EC 2.1.1.6). Catalysed by catechol O-methyltransferase: 136127174, COMT.
L-Normetanephrine <=> 3-Methoxy-4-hydroxyphenylglycolaldehyde. L-Normetanephrine + H2O + Oxygen <=> 3-Methoxy-4-hydroxyphenylglycolaldehyde + Ammonia + Hydrogen peroxide (R04893, EC 1.4.3.4). Catalysed by monoamine oxidase: MAOA, MAOB.
L-Glutamate 5-semialdehyde <=> L-Glutamate. L-Glutamate 5-semialdehyde + NAD+ + H2O <=> L-Glutamate + NADH + H+ (R00245, EC 1.2.1.88). Catalysed by 1-pyrroline-5-carboxylate dehydrogenase: ALDH4A1.
3'-Phosphoadenylyl sulfate <=> Adenylyl sulfate. 3'-Phosphoadenylyl sulfate + H2O <=> Adenylyl sulfate + Orthophosphate (R00508, EC 3.1.3.7). Catalysed by 3'(2'), 5'-bisphosphate nucleotidase: BPNT1 (136126311); Golgi-resident PAP phosphatase: BPNT2 (136137075).
D-Galactose <=> Galactitol. D-Galactose + NADH + H+ <=> Galactitol + NAD+ (R01093, EC 1.1.1.21). Catalysed by aldehyde reductase: 136127947, AKR1B1.
D-Galactose <=> Galactitol. D-Galactose + NADPH + H+ <=> Galactitol + NADP+ (R01095, EC 1.1.1.21). Catalysed by aldehyde reductase: 136127947, AKR1B1.
UDP-alpha-D-galactose <=> Lactose. UDP-alpha-D-galactose + D-Glucose <=> UDP + Lactose (R00503, EC 2.4.1.22). Catalysed by alpha-lactalbumin: LALBA (136130517); beta-1,4-galactosyltransferase 1: B4GALT1; beta-1,4-galactosyltransferase 2: B4GALT2.
Lactose <=> alpha-D-Glucose + D-Galactose. Lactose + H2O <=> alpha-D-Glucose + D-Galactose (R01678, EC 3.2.1.108, 3.2.1.23). Catalysed by lactase-phlorizin hydrolase: LCT (136125355); beta-galactosidase: GLB1.
Raffinose <=> Sucrose. Raffinose + H2O <=> D-Galactose + Sucrose (R01103, EC 3.2.1.22). Catalysed by alpha-galactosidase: GLA (136142405).
Melibiose <=> D-Glucose. Melibiose + H2O <=> D-Galactose + D-Glucose (R01101, EC 3.2.1.22). Catalysed by alpha-galactosidase: GLA.
D-Gal alpha 1->6D-Gal alpha 1->6D-Glucose <=> D-Galactose. D-Gal alpha 1->6D-Gal alpha 1->6D-Glucose + H2O <=> D-Galactose + Melibiose (R05549, EC 3.2.1.22). Catalysed by alpha-galactosidase: GLA.
Raffinose <=> Stachyose. Stachyose + H2O <=> Raffinose + D-Galactose (R03634, EC 3.2.1.22). Catalysed by alpha-galactosidase: GLA.
1-Alkyl-2-acylglycerol <=> 1-Alkyl-2-acylglycerophosphoethanolamine. CDP-ethanolamine + 1-Alkyl-2-acylglycerol <=> CMP + 1-Alkyl-2-acylglycerophosphoethanolamine (R06364, EC 2.7.8.1). Catalysed by ethanolaminephosphotransferase: SELENOI; choline/ethanolamine phosphotransferase: CEPT1.
sn-Glycerol 3-phosphate <=> Glycerone phosphate. sn-Glycerol 3-phosphate + NAD+ <=> Glycerone phosphate + NADH + H+ (R00842, EC 1.1.1.8). Catalysed by glycerol-3-phosphate dehydrogenase (NAD+): GPD1L (136129290), GPD1 (136130969), 136132211.
sn-Glycerol 3-phosphate <=> Glycerol. ATP + Glycerol <=> ADP + sn-Glycerol 3-phosphate (R00847, EC 2.7.1.30). Catalysed by glycerol kinase: GK2 (136123499), GK (136142618).
sn-Glycerol 3-phosphate <=> Glycerone phosphate. sn-Glycerol 3-phosphate + FAD <=> Glycerone phosphate + FADH2 (R00848, EC 1.1.5.3). Catalysed by glycerol-3-phosphate dehydrogenase: GPD2 (136125485).
Acylglycerone phosphate <=> O-Alkylglycerone phosphate. Acylglycerone phosphate + Long-chain alcohol <=> O-Alkylglycerone phosphate + Long-chain acid anion (R04311, EC 2.5.1.26). Catalysed by alkyldihydroxyacetonephosphate synthase: AGPS (136125678).
1-Alkyl-2-acetyl-sn-glycerol <=> 2-Acetyl-1-alkyl-sn-glycero-3-phosphocholine. CDP-choline + 1-Alkyl-2-acetyl-sn-glycerol <=> CMP + 2-Acetyl-1-alkyl-sn-glycero-3-phosphocholine (R04321, EC 2.7.8.2). Catalysed by diacylglycerol cholinephosphotransferase: CHPT1; choline/ethanolamine phosphotransferase: CEPT1.
2-Acetyl-1-alkyl-sn-glycero-3-phosphocholine <=> 1-Organyl-2-lyso-sn-glycero-3-phosphocholine. Acetyl-CoA + 1-Organyl-2-lyso-sn-glycero-3-phosphocholine <=> CoA + 2-Acetyl-1-alkyl-sn-glycero-3-phosphocholine (R03437, EC 2.3.1.67). Catalysed by lysophosphatidylcholine acyltransferase / lyso-PAF acetyltransferase: LPCAT1 (136120761), 136131943, LPCAT2 (136140876); lysophospholipid acyltransferase: LPCAT4 (136118058).
1-Organyl-2-lyso-sn-glycero-3-phosphocholine <=> 1-Radyl-2-acyl-sn-glycero-3-phosphocholine. Acyl-CoA + 1-Organyl-2-lyso-sn-glycero-3-phosphocholine <=> CoA + 1-Radyl-2-acyl-sn-glycero-3-phosphocholine (R03438, EC 2.3.1.23). Catalysed by lysophosphatidylcholine acyltransferase / lyso-PAF acetyltransferase: LPCAT1, 136131943, LPCAT2.
1-Organyl-2-lyso-sn-glycero-3-phosphocholine <=> 1-Radyl-2-acyl-sn-glycero-3-phosphocholine. 1-Radyl-2-acyl-sn-glycero-3-phosphocholine + H2O <=> 1-Organyl-2-lyso-sn-glycero-3-phosphocholine + Carboxylate (R07387, EC 3.1.1.4). Catalysed by secretory phospholipase A2: PLA2G2D, 136120182, PLA2G5, PLA2G2F, PLA2G2C, PLA2G12A, PLA2G1B, PLA2G3, 136135304, PLA2G12B; phospholipase B1, membrane-associated: PLB1; cytosolic phospholipase A2: PLA2G4E, PLA2G4B, PLA2G4F, PLA2G4D, PLA2G4A; calcium-independent phospholipase A2: PLA2G6; HRAS-like suppressor 3: 136126724.
2-Acetyl-1-alkyl-sn-glycero-3-phosphocholine <=> 1-Organyl-2-lyso-sn-glycero-3-phosphocholine. 2-Acetyl-1-alkyl-sn-glycero-3-phosphocholine + H2O <=> 1-Organyl-2-lyso-sn-glycero-3-phosphocholine + Acetate (R04452, EC 3.1.1.47). Catalysed by platelet-activating factor acetylhydrolase: PAFAH2 (136126130), PLA2G7 (136128973); platelet-activating factor acetylhydrolase IB subunit alpha: PAFAH1B1 (136137939); platelet-activating factor acetylhydrolase IB subunit beta/gamma: PAFAH1B2 (136127161), PAFAH1B3 (136140678).
1,2-Diacyl-sn-glycerol <=> Phosphatidate. ATP + 1,2-Diacyl-sn-glycerol <=> ADP + Phosphatidate (R02240, EC 2.7.1.107). Catalysed by diacylglycerol kinase (ATP): DGKG (136122598), DGKQ (136123685), DGKD (136125329), DGKZ (136126672), DGKB (136128297), DGKI (136128550), DGKA (136130764), DGKH (136137447), DGKE (136139096), DGKK (136142944).
N-Acetyl-D-glucosamine 6-phosphate <=> D-Glucosamine 6-phosphate. N-Acetyl-D-glucosamine 6-phosphate + H2O <=> D-Glucosamine 6-phosphate + Acetate (R02059, EC 3.5.1.25). Catalysed by N-acetylglucosamine-6-phosphate deacetylase: AMDHD2 (136134832).
cis-4-Hydroxy-D-proline <=> 1-Pyrroline-4-hydroxy-2-carboxylate. cis-4-Hydroxy-D-proline + Oxygen <=> 1-Pyrroline-4-hydroxy-2-carboxylate + Hydrogen peroxide (R04221, EC 1.4.3.3). Catalysed by D-amino-acid oxidase: DAO.
3-(Methylthio)propanoate <=> 1,2-Dihydroxy-5-(methylthio)pent-1-en-3-one. 1,2-Dihydroxy-5-(methylthio)pent-1-en-3-one + Oxygen <=> 3-(Methylthio)propanoate + Formate + CO (R07363, EC 1.13.11.53). Catalysed by 1,2-dihydroxy-3-keto-5-methylthiopentene dioxygenase: ADI1.
Ethylene oxide <=> Ethylene glycol. Ethylene oxide + H2O <=> Ethylene glycol (R05842, EC 3.3.2.10). Catalysed by soluble epoxide hydrolase / lipid-phosphate phosphatase: EPHX2 (136124604).
Phytic acid <=> 1-Diphosinositol pentakisphosphate. ATP + Phytic acid <=> ADP + 1-Diphosinositol pentakisphosphate (R05799, EC 2.7.4.24). Catalysed by inositol-hexakisphosphate/diphosphoinositol-pentakisphosphate 1-kinase: PPIP5K1 (136118987), PPIP5K2 (136120852).
1-Diphosinositol pentakisphosphate <=> 1D-myo-Inositol 1,5-bis(diphosphate) 2,3,4,6-tetrakisphosphate. ATP + 1-Diphosinositol pentakisphosphate <=> ADP + 1D-myo-Inositol 1,5-bis(diphosphate) 2,3,4,6-tetrakisphosphate (R10548, EC 2.7.4.21). Catalysed by inositol-hexakisphosphate 5-kinase: IP6K1 (136128952), IP6K2 (136129083), IP6K3 (136129192).
Phytic acid <=> 5-PP-InsP5. ATP + Phytic acid <=> ADP + 5-PP-InsP5 (R09087, EC 2.7.4.21). Catalysed by inositol-hexakisphosphate 5-kinase: IP6K1, IP6K2, IP6K3.
5-PP-InsP5 <=> 1D-myo-Inositol 1,5-bis(diphosphate) 2,3,4,6-tetrakisphosphate. ATP + 5-PP-InsP5 <=> ADP + 1D-myo-Inositol 1,5-bis(diphosphate) 2,3,4,6-tetrakisphosphate (R08964, EC 2.7.4.24). Catalysed by inositol-hexakisphosphate/diphosphoinositol-pentakisphosphate 1-kinase: PPIP5K1, PPIP5K2.
Calcidiol <=> Secalciferol. Calcidiol + 2 Reduced adrenal ferredoxin + 2 H+ + Oxygen <=> Secalciferol + 2 Oxidized adrenal ferredoxin + H2O (R09516, EC 1.14.15.16). Catalysed by vitamin D3 24-hydroxylase: CYP24A1 (136135437).
Calcitriol <=> Calcitetrol. Calcitriol + 2 Reduced adrenal ferredoxin + 2 H+ + Oxygen <=> Calcitetrol + 2 Oxidized adrenal ferredoxin + H2O (R09515, EC 1.14.15.16). Catalysed by vitamin D3 24-hydroxylase: CYP24A1.
1-Acylglycerol <=> 1-Acyl-sn-glycerol 3-phosphate. ATP + 1-Acylglycerol <=> ADP + 1-Acyl-sn-glycerol 3-phosphate (R02757, EC 2.7.1.94). Catalysed by acylglycerol kinase: AGK (136128019).
1-Acylglycerol <=> 1,2-Diacyl-sn-glycerol. Acyl-CoA + 1-Acylglycerol <=> CoA + 1,2-Diacyl-sn-glycerol (R03755, EC 2.3.1.22). Catalysed by 2-acylglycerol O-acyltransferase 3: MOGAT3; 2-acylglycerol O-acyltransferase 2: MOGAT2 (136127105), 136134694; 2-acylglycerol O-acyltransferase 1: MOGAT1 (136125646).
1-Acylglycerol <=> 1,2-Diacyl-sn-glycerol. 2,3-Dehydroacyl-CoA + 1-Acylglycerol <=> CoA + 1,2-Diacyl-sn-glycerol (R03756, EC 2.3.1.22). Catalysed by 2-acylglycerol O-acyltransferase 3: MOGAT3; 2-acylglycerol O-acyltransferase 2: MOGAT2, 136134694; 2-acylglycerol O-acyltransferase 1: MOGAT1.
Lactosylceramide <=> Globotriaosylceramide. H2O + Globotriaosylceramide <=> D-Galactose + Lactosylceramide (R05961, EC 3.2.1.22). Catalysed by alpha-galactosidase: GLA.
Globotriaosylceramide <=> Globoside. H2O + Globoside <=> N-Acetyl-D-galactosamine + Globotriaosylceramide (R05963, EC 3.2.1.52). Catalysed by hexosaminidase: HEXA, HEXB.
Globoside <=> Galactosylgloboside. UDP-D-galactose + Globoside <=> UDP + Galactosylgloboside (R05964, EC 2.4.1.-). Catalysed by beta-1,3-galactosyltransferase 5: B3GALT5.
Galactosylgloboside <=> Monosialylgalactosylgloboside. CMP-N-acetylneuraminate + Galactosylgloboside <=> CMP + Monosialylgalactosylgloboside (R05967, EC 2.4.3.2). Catalysed by beta-galactoside alpha-2,3-sialyltransferase (sialyltransferase 4A): ST3GAL1; beta-galactoside alpha-2,3-sialyltransferase (sialyltransferase 4B): ST3GAL2.
Monosialylgalactosylgloboside <=> V3(NeuAc)2-Gb5Cer. Monosialylgalactosylgloboside + CMP-N-acetylneuraminate <=> V3(NeuAc)2-Gb5Cer + CMP (R13175, EC 2.4.3.8). Catalysed by alpha-N-acetylneuraminate alpha-2,8-sialyltransferase (sialyltransferase 8A): ST8SIA1.
Globoside <=> IV4-alpha-Gal-Gb4Cer. UDP-D-galactose + Globoside <=> UDP + IV4-alpha-Gal-Gb4Cer (R11376, EC 2.4.1.228). Catalysed by lactosylceramide 4-alpha-galactosyltransferase: A4GALT.
IV4-alpha-Gal-Gb4Cer <=> NORint. UDP-N-acetyl-D-galactosamine + IV4-alpha-Gal-Gb4Cer <=> UDP + NORint (R11379, EC 2.4.1.79). Catalysed by galactosylgalactosylglucosylceramide beta-D-acetylgalactosaminyltransferase: B3GALNT1.
NORint <=> NOR2 antigen. UDP-D-galactose + NORint <=> UDP + NOR2 antigen (R11377, EC 2.4.1.228). Catalysed by lactosylceramide 4-alpha-galactosyltransferase: A4GALT.
Lactosylceramide <=> iGb3-Cer. UDP-D-galactose + Lactosylceramide <=> UDP + iGb3-Cer (R11320, EC 2.4.1.87). Catalysed by alpha-1,3-galactosyltransferase 2: A3GALT2 (136123700).
GM3 <=> GM2. UDP-N-acetyl-D-galactosamine + GM3 <=> UDP + GM2 (R05939, EC 2.4.1.92). Catalysed by (N-Acetylneuraminyl)-galactosylglucosylceramide N-acetylgalactosaminyltransferase: B4GALNT1 (136130475).
GM2 <=> GM1. UDP-D-galactose + GM2 <=> UDP + GM1 (R05941, EC 2.4.1.62). Catalysed by ganglioside galactosyltransferase: B3GALT4 (136129855).
GM1 <=> GD1a. CMP-N-acetylneuraminate + GM1 <=> CMP + GD1a (R05942, EC 2.4.3.2). Catalysed by beta-galactoside alpha-2,3-sialyltransferase (sialyltransferase 4A): ST3GAL1; beta-galactoside alpha-2,3-sialyltransferase (sialyltransferase 4B): ST3GAL2.
GD1a <=> GT1a. CMP-N-acetylneuraminate + GD1a <=> CMP + GT1a (R05943, EC 2.4.3.-). Catalysed by alpha-N-acetyl-neuraminate alpha-2,8-sialyltransferase (sialyltransferase 8E): ST8SIA5.
